Cardiolipin Biosynthesis CL(16:0/a-17:0/i-21:0/a-25:0) (SMP0208495)

Organism: Homo sapiens
Category: Metabolite Pathway / Metabolic

Description:
Cardiolipin (CL) is an important component of the inner mitochondrial membrane where it constitutes about 20% of the total lipid composition. It is essential for the optimal function of numerous enzymes that are involved in mitochondrial energy metabolism (Wikipedia). Cardiolipin biosynthesis occurs mainly in the mitochondria, but there also exists an alternative synthesis route for CDP-diacylglycerol that takes place in the endoplasmic reticulum. This second route may supplement this pathway. All membrane-localized enzymes are coloured dark green in the image. First, dihydroxyacetone phosphate (or glycerone phosphate) from glycolysis is used by the cytosolic enzyme glycerol-3-phosphate dehydrogenase [NAD(+)] to synthesize sn-glycerol 3-phosphate. Second, the mitochondrial outer membrane enzyme glycerol-3-phosphate acyltransferase esterifies an acyl-group to the sn-1 position of sn-glycerol 3-phosphate to form 1-acyl-sn-glycerol 3-phosphate (lysophosphatidic acid or LPA). Third, the enzyme 1-acyl-sn-glycerol-3-phosphate acyltransferase converts LPA into phosphatidic acid (PA or 1,2-diacyl-sn-glycerol 3-phosphate) by esterifying an acyl-group to the sn-2 position of the glycerol backbone. PA is then transferred to the inner mitochondrial membrane to continue cardiolipin synthesis. Fourth, magnesium-dependent phosphatidate cytidylyltransferase catalyzes the conversion of PA into CDP-diacylglycerol. Fifth, CDP-diacylglycerol--glycerol-3-phosphate 3-phosphatidyltransferase synthesizes phosphatidylglycerophosphate (PGP). Sixth, phosphatidylglycerophosphatase and protein-tyrosine phosphatase dephosphorylates PGP to form phosphatidylglycerol (PG). Last, cardiolipin synthase catalyzes the synthesis of cardiolipin by transferring a phosphatidyl group from a second CDP-diacylglycerol to PG. It requires a divalent metal cation cofactor.

Proteins:
Glycerol-3-phosphate dehydrogenase [NAD(+)], cytoplasmic (GPD1, P21695); 1-Acyl-sn-glycerol-3-phosphate acyltransferase epsilon (AGPAT5, Q9NUQ2); Phosphatidate cytidylyltransferase 2 (CDS2, O95674); CDP-diacylglycerol--glycerol-3-phosphate 3-phosphatidyltransferase, mitochondrial (PGS1, Q32NB8); Phosphatidylglycerophosphatase and protein-tyrosine phosphatase 1 (PTPMT1, Q8WUK0); Cardiolipin synthase (CRLS1, Q9UJA2); Glycerol-3-phosphate acyltransferase

Genes in the diagram:
GPAM

Metabolites:
Anteisoheptadecanoyl-CoA; CDP-DG(i-21:0/a-25:0); Coenzyme A; Cytidine monophosphate; Cytidine triphosphate; Dihydroxyacetone phosphate; Glycerol 3-phosphate; Hydrogen Ion; LysoPA(16:0/0:0); NAD; NADH; PG(16:0/16:0); Phosphate; Pyrophosphate; Water

Reactions among these elements:
1. Dihydroxyacetone phosphate + NADH => Glycerol 3-phosphate + NAD; catalyst: Glycerol-3-phosphate dehydrogenase [NAD(+)], cytoplasmic (GPD1)

References:
PMID 16678169, PMID 21173190, PMID 22409430, PMID 18238778, PMID 16460752, PMID 24549054, PMID 7772607, PMID 14702039, PMID 17974005